NAD metabolism in Mycobacterium abscessus 4S 0303
Subsystem of AGORA2 Mycobacterium abscessus 4S 0303, a genome-scale metabolic model of Mycobacterium abscessus 4S 0303, version 2.01. It holds 16 reactions and 17 genes.
Reactions are grouped by the subsystem they have in other AGORA2 strains.

reaction | equation | compartment | EC | gene rule | PMID
ASPO1: L-aspartate oxidase | L-aspartate + H2O + O2 -> Hydrogen peroxide + Ammonium + Oxaloacetate | cytoplasm | 1.4.3.16 | HJ81_RS11540 | -
ASPO5: L-aspartate oxidase | L-aspartate + Fumarate -> H+ + Iminoaspartate + Succinate | cytoplasm | 1.4.3.16 | - | -
QULNS: quinolinate synthase | Dihydroxyacetone phosphate + Iminoaspartate -> 2 H2O + phosphate + quinolinate(2-) | cytoplasm | 4.1.99.- | 1001722.3.2373.peg | -
NNDPR: Nicotinate-Nucleotide Diphosphorylase (Carboxylating) | 2 H+ + 5-Phospho-alpha-D-ribose 1-diphosphate + quinolinate(2-) -> CO2 + Nicotinate D-ribonucleotide + Diphosphate | cytoplasm | 2.4.2.19 | 1001722.3.2371.peg | -
NNATr: Nicotinate-Nucleotide Adenylyltransferase | ATP + H+ + Nicotinate D-ribonucleotide -> Deamino-NAD+ + Diphosphate | cytoplasm | 2.7.7.1, 2.7.7.18 | 1001722.3.1886_4.peg | -
NADS1: NAD synthase (nh3) | ATP + Deamino-NAD+ + Ammonium -> AMP + H+ + NAD+ + Diphosphate | cytoplasm | 6.3.1.5, 6.3.5.1 | 1001722.3.3131.peg | -
NNDMBRT: Nicotinate-nucleotide dimethylbenzimidazole phosphoribosyltransferase | 5,6-Dimethylbenzimidazole + Nicotinate D-ribonucleotide -> N1-(5-Phospho-alpha-D-ribosyl)-5,6-dimethylbenzimidazole + H+ + Nicotinate | cytoplasm | 2.4.2.21 | HJ81_RS12735 | -
NAPRT: NAPRTase | H+ + Nicotinate + 5-Phospho-alpha-D-ribose 1-diphosphate -> Nicotinate D-ribonucleotide + Diphosphate | cytoplasm | 2.4.2.11 | HJ81_RS14580 | -
NP1_r: nucleotide phosphatase | H+ + Nicotinate + alpha-D-Ribose 1-phosphate <-> Nicotinate D-ribonucleoside + phosphate | cytoplasm | 2.4.2.1 | HJ81_RS06440 | -
ASPO6: L-aspartate oxidase | L-aspartate + O2 -> Hydrogen peroxide + H+ + Iminoaspartate | cytoplasm | 1.4.3.16 | 1001722.3.2372.peg | -
NADK: NAD Kinase | ATP + NAD+ -> ADP + H+ + NADP+ | cytoplasm | 2.7.1.23 | HJ81_RS22640 | -
NADK2: NAD kinase (dTTP) | dTTP + NAD+ -> dTDP + H+ + NADP+ | cytoplasm | 2.7.1.23 | HJ81_RS22640 | -
PNP: Purine-Nucleoside Phosphorylase | phosphate + N-Ribosylnicotinamide <-> H+ + Nicotinamide + alpha-D-Ribose 1-phosphate | cytoplasm | 2.4.2.-, 2.4.2.1 | HJ81_RS06440 | -
NNAM: nicotinamidase | H2O + Nicotinamide -> Nicotinate + Ammonium | cytoplasm | 3.5.1.19 | HJ81_RS14590 or HJ81_RS12075 or HJ81_RS13235 | -
THD1: NAD(P) transhydrogenase (B-specific) | NAD+ + NADPH <-> NADH + NADP+ | cytoplasm | 1.6.1.1 | HJ81_RS09840 or HJ81_RS01830 or HJ81_RS01825 or HJ81_RS01835 | -
THD2: NAD(P) transhydrogenase | 2 H+ [extracellular] + NADH [cytoplasm] + NADP+ [cytoplasm] -> 2 H+ [cytoplasm] + NAD+ [cytoplasm] + NADPH [cytoplasm] | several | 1.6.1.1 | ((HJ81_RS01825 or HJ81_RS01830) and HJ81_RS01835) or HJ81_RS09840 | -